Starch and sucrose metabolism in Bifidobacteriaceae bacterium NR017
Subsystem of 2021361.5 (emmamglass/bacterialvaginosis_interactions), a genome-scale metabolic model of Bifidobacteriaceae bacterium NR017. It holds 10 reactions and 15 genes.
The model file names no subsystems; reactions are grouped by the subsystem or pathway that their identifiers have in BiGG, VMH, KEGG or MetaCyc, so a group may be only a fragment of its pathway.
Gene identifiers with a prefix, such as falb:HYN59_11795, appear to be sequence matches in KEGG and can belong to other species.

- beta-D-Glucose 1-phosphate <=> beta-D-Glucose 6-phosphate in the cytosol. beta-D-Glucose 1-phosphate 1,6-phosphomutase (EC 5.4.2.6), encoded by falb:HYN59_11795 or ten:LPB136_00685.
- Amylose + Glucose-1-phosphate <=> Starch + Phosphate in the cytosol. 1,4-alpha-D-Glucan:orthophosphate alpha-D-glucosyltransferase (EC 2.4.1.1), encoded by gva:HMPREF0424_1298 or gva:HMPREF0424_1299 or gvg:HMPREF0421_21227 or gvh:HMPREF9231_0306 or gva:HMPREF0424_0251 or gva:HMPREF0424_0023 or gva:HMPREF0424_0610.
- Brachiose + H2O <=> beta-D-Glucose + ALPHA-D-GLUCOSE in the cytosol. Isomaltose 6-alpha-D-glucanohydrolase (EC 3.2.1.10), encoded by gva:HMPREF0424_1332.
- CELB + H2O <=> 2 beta-D-Glucose in the cytosol. Cellobiose Glucohydrolase (EC 3.2.1.21), encoded by now:GBF35_11770 or noa:BKM31_32915.
- H2O + Maltose <=> 2 ALPHA-D-GLUCOSE in the cytosol. maltose glucohydrolase (EC 3.2.1.20), encoded by gwc:GWCH70_0704.
- H2O + Sucrose <=> ALPHA-D-GLUCOSE + FRUCTOSE in the cytosol. R06088 (EC 3.2.1.20, 3.2.1.26, 3.2.1.48), encoded by gwc:GWCH70_0704.
- FRUCTOSE + ATP <=> ADP + H+ + 6-O-phosphonato-beta-D-fructofuranose in the cytosol. Hexokinase (EC 2.7.1.1, 2.7.1.4), encoded by gva:HMPREF0424_0462.
- D-Glucoside + H2O <=> ROH + D-Glucose in the cytosol. D-Glucoside glucohydrolase (EC 3.2.1.21), encoded by now:GBF35_11770 or noa:BKM31_32915.
- H2O + Amylotriose <=> D-Glucose + Maltose in the cytosol. Maltodextrin glucosidase (maltotriose) (EC 2.4.1.8, 3.2.1.20), no gene assigned.
- Maltose <=> TRHL in the cytosol. Maltose alpha-D-glucosylmutase (EC 5.4.99.16), encoded by gva:HMPREF0424_1294.